One subsystem of Pseudomonas_SEED_model (gregmedlock/psy_recon), a genome-scale metabolic model of an organism or community that the file does not name: 7 reactions.
The model file names no subsystems; reactions are grouped by the subsystem or pathway that their identifiers have in BiGG, VMH, KEGG or MetaCyc, so a group may be only a fragment of its pathway.

reaction | equation | compartment | EC | gene rule | PMID
ATP:4-amino-5-hydroxymethyl-2-methylpyrimidine 5-phosphotransferase | ATP + Toxopyrimidine ⇌ ADP + H+ + 4-Amino-5-phosphomethyl-2-methylpyrimidine | cytosol_0 | 2.7.1.49 | - | -
ATP:4-amino-2-methyl-5-phosphomethylpyrimidine phosphotransferase | ATP + H+ + 4-Amino-5-phosphomethyl-2-methylpyrimidine ⇌ ADP + 4-Amino-2-methyl-5-diphosphomethylpyrimidine | cytosol_0 | 2.7.4.7 | - | -
2 methyl 4 amino 5 hydroxymethylpyrimidine diphosphate 4 methyl 5 2 phosphoethyl thiazole 2 methyl 4 aminopyridine 5 methenyltransferase | 4-Methyl-5--2-phosphoethyl-thiazole + 4-Amino-2-methyl-5-diphosphomethylpyrimidine ⇌ PPi + Thiamine phosphate | cytosol_0 | 2.5.1.3 | - | -
ATP:thiamin-phosphate phosphotransferase | ATP + H+ + Thiamine phosphate ⇌ ADP + TPP | cytosol_0 | 2.7.4.16 | - | -
glycine oxidase | Glycine → 3 H+ + Iminoglycine | cytosol_0 | 1.4.3.19 | - | -
1-Deoxy-D-xylulose-5-phosphate pyruvate-lyase (carboxylating) | Pyruvate + H+ + Glyceraldehyde3-phosphate → CO2 + 1-deoxy-D-xylulose5-phosphate | cytosol_0 | 2.2.1.7 | - | -
ATP thiamine diphosphotransferase | Thiamin + ATP → AMP + TPP + H+ | cytosol_0 | 2.7.6.2 | - | -

Subsystem: Thiamine metabolism